AGORA2 Staphylococcus aureus subsp aureus 21201: Exchange/demand reaction
Organism: Staphylococcus aureus subsp aureus 21201
194 reactions and 110 genes.

- ATP + H2O -> ADP + H+ + phosphate in the cytosol. Demand for ATP, Cytosolic, no gene assigned. MetaNetX MNXR892.
- -> DNA replication in the cytosol. DNA replication, encoded by SA21201_RS07470 and unknown gene and SA21201_RS15970 and SA21201_RS03880 and SA21201_RS08140 and SA21201_RS15975 and SA21201_RS15060 and SA21201_RS16645 and SA21201_RS13580 and SA21201_RS16650 and SA21201_RS13575 and unknown gene and SA21201_RS03680 and (SA21201_RS11015 or SA21201_RS11975) and SA21201_RS05070 and SA21201_RS13555 and SA21201_RS13560 and SA21201_RS04225 and SA21201_RS09715 and SA21201_RS06465 and SA21201_RS06470 and SA21201_RS03765 and SA21201_RS14965.
- -> Protein biosynthesis in the cytosol. Protein biosynthesis, encoded by SA21201_RS09265 and SA21201_RS06450 and SA21201_RS10830 and SA21201_RS09215 and SA21201_RS09290 and SA21201_RS10860 and SA21201_RS03745 and SA21201_RS14715 and SA21201_RS16215 and SA21201_RS03860 and SA21201_RS06445 and SA21201_RS11980 and SA21201_RS10835 and SA21201_RS10870 and unknown gene and SA21201_RS10910 and SA21201_RS08050 and SA21201_RS09275 and SA21201_RS09340 and SA21201_RS09330 and SA21201_RS09220 and SA21201_RS09305 and (SA21201_RS04040 or SA21201_RS04045) and SA21201_RS10920 and SA21201_RS14940 and SA21201_RS16220 and SA21201_RS03645 and SA21201_RS09240 and SA21201_RS14850 and SA21201_RS05135 and (SA21201_RS16540 or SA21201_RS05015 or SA21201_RS17615) and SA21201_RS14935 and SA21201_RS15205 and SA21201_RS07135 and SA21201_RS04190 and SA21201_RS14655 and SA21201_RS07465 and SA21201_RS08660 and SA21201_RS09250 and SA21201_RS15150 and SA21201_RS16945 and SA21201_RS03555 and SA21201_RS10100 and SA21201_RS13540 and SA21201_RS09260 and SA21201_RS03730 and SA21201_RS11135 and SA21201_RS09315 and SA21201_RS09170 and SA21201_RS09320 and SA21201_RS14250 and SA21201_RS14955 and unknown gene and SA21201_RS09285 and SA21201_RS09325 and SA21201_RS11970 and (SA21201_RS16545 or SA21201_RS09270) and SA21201_RS14790 and SA21201_RS09255 and SA21201_RS09300 and SA21201_RS14800 and SA21201_RS14720 and SA21201_RS13510 and SA21201_RS09295 and SA21201_RS06440 and SA21201_RS13585 and SA21201_RS09210 and SA21201_RS10865 and SA21201_RS03820 and SA21201_RS09280 and SA21201_RS09175 and SA21201_RS09310 and SA21201_RS09200 and SA21201_RS09335 and unknown genes and SA21201_RS09245.
- -> RNA transcription in the cytosol. RNA transcription, encoded by SA21201_RS08065 and SA21201_RS03735 and SA21201_RS03770 and unknown gene and SA21201_RS13485 and SA21201_RS05065 and SA21201_RS09205 and SA21201_RS03590 and unknown gene and SA21201_RS10845 and SA21201_RS13480 and SA21201_RS10850 and SA21201_RS13590.
Boundary reactions, cytosol, leaves the system: 4-Hydroxy-benzyl alcohol; 5-deoxyribose; 5-Methylthio-D-ribose; S-Adenosyl-4-methylthio-2-oxobutanoate; Hydroquinone; Sodium; Biotin; 5-Deoxyadenosine; teichuronic acid (GlcA + GalNac, 45 repeating unit).
Boundary reactions, cytosol, both ways: 4,5-dihydroxy-2,3-pentanedione; Produced biomass; Peptidoglycan polymer (n-1 subunits); Sulfur.
Boundary reactions, extracellular space, both ways: 2-Oxobutanoate; 5-Aminosalicylic Acid (Mesalamine); 7-Aminoclonazepam; 4-Aminobenzoyl-Beta-Alanine; Acetate; N-Acetyl-5-Aminosalicylic Acid; Acetaldehyde; N-acetyl-D-glucosamine; N-Acetylisoniazid; N-acetylneuraminate; (R)-Acetoin; Adenine; Adenosine; Adenosylcobalamin; 2-Oxoglutarate; D-alanine; L-alanine; L-alanyl-L-aspartate; L-alanyl-L-glutamine; L-alanyl-L-glutamate; L-alanylglycine; L-alanyl-L-histidine; L-alanyl-L-leucine; L-alanyl-L-threonine; 7-Amino Nitrozepam; L-arabinose; Arbutin; L-arginine; Arsenobetaine; L-asparagine; arsenite; arsenate; L-aspartate; Biotin; benzoate; Benzamide; Balsalazide; calcium(2+); Cob(I)alamin; Cadmium; L-cysteinylglycine; Chloramphenicol; Choline; Choline sulfate; Citrate; Chloride; Carbon dioxide; Co2+; L-Carnitine; crotonobetaine; Cu2+; L-cysteine; Cytidine; Clonazepam; 2-deoxyadenosine; Deoxycytidine; Gemcitabine; 2,2-Difluorodeoxyuridine; Deoxyguanosine; Diacetyl; Deoxyinosine; 2-deoxy-D-ribose; Deoxyuridine; Ethanol; formaldehyde; Fe2+; Fe3+; Ferrichrome; Folate; Formate; D-Fructose; L-Fucose 1-phosphate; D-Glucose 6-phosphate; D-Galactose; galactitol; D-Glucosamine; gamma-butyrobetaine; D-glucose; D-gluconate; L-glutamine; L-glutamate; Glycine; Glycyl-L-asparagine; Glycyl-L-aspartate; glycine betaine; Glycerol; Glycerol 3-phosphate; Gly-Cys; Glycyl-L-glutamine; Glycyl-L-glutamate; Glycylleucine; Glycyl-L-methionine; Glycylphenylalanine; Glycylproline; Glycyl-L-tyrosine; proton; Water; Hydrogen sulfide; Hg2+; L-histidine; L-isoleucine; Inosine; Isoniazid; potassium; D-lactate; L-lactate; Lactose; L-leucine; L-lysine; L-malate; Maltose; Maltohexaose; maltotriose; D-Mannose; D-Mannose 6-phosphate; methanol; D-Methionine; L-methionine; L-methionyl-L-alanine; L-methionine-R-sulfoxide; L-Methionine Sulfoxide; magnesium; Mn2+; D-Mannitol; Menaquinone 7; Menaquinone 8; Sodium; Nicotinate; Nicotinamide; Nitrosochloramphenicol; Neoprontosil; Ammonium; nickel; Nitrite; Nitrate; Nitrazepam, Benzalin, Neozepam; O2; Olsalazine; Ornithine; Lead; Protoheme; hydrogenphosphate; Pimelate; (R)-Pantothenate; Diphosphate; L-proline; Prontosil; Putrescine; R406; R788 (Fostamatinib).
Boundary reactions, extracellular space, both ways: D-ribose; Riboflavin; Salicin; Sulfanilamide; D-glucitol; D-serine; L-serine; Siroheme; sulfate; Spermidine; Sulfasalazine; Succinate; Sucrose; Sulfapyridine; 1,2,4-Triaminobenzene; Thiamin; Thymidine; trimethylamine; Trimethylamine N-oxide; Trehalose; uracil; Urea; Uridine; L-valine; Xanthine; Zinc.
Boundary reactions, extracellular space, leaves the system: Ornithine.